One subsystem of blankName (saracardoso/Metabolic_Models), a genome-scale metabolic model of Homo sapiens: 56 reactions and 3 genes.

1. MAR02591, EC 2.3.1.21
   CoA + O-acetylcarnitine → acetyl-CoA + L-carnitine  (cytosol)
   Genes: CPT1A or CPT1C or CPT1B
   Evidence: PMID 14598172, 2351134, 6361812, 8132483
   KEGG R02396; MetaNetX MNXR96926 Closed in the default model.

2. MAR00159, EC 2.3.1.21
   butyryl-CoA + L-carnitine ⇌ CoA + O-butanoylcarnitine  (cytosol)
   Genes: CPT1A or CPT1C or CPT1B
   Evidence: PMID 12133002, 4475632, 5810070

3. MAR02599, EC 2.3.1.21
   CoA + malonyl-carnitin ⇌ L-carnitine + malonyl-CoA  (cytosol)
   Genes: CPT1A or CPT1C or CPT1B
   Evidence: PMID 1735445, 1988962, 2355017, 6361812, 7892212
   KEGG R01923; MetaNetX MNXR105343, MNXR107232

4. MAR02602, EC 2.3.1.21
   CoA + dodecanoylcarnitine ⇌ lauroyl-CoA + L-carnitine  (cytosol)
   Genes: CPT1A or CPT1C or CPT1B

5. MAR02605, EC 2.3.1.21
   CoA + tridecanoylcarnitine ⇌ L-carnitine + tridecanoyl-CoA  (cytosol)
   Genes: CPT1A or CPT1C or CPT1B

6. MAR02611, EC 2.3.1.21
   (9E)-tetradecenoyl-CoA + L-carnitine → CoA + tetradecenoylcarnitine(5)  (cytosol)
   Genes: CPT1A or CPT1C or CPT1B Closed in the default model.

7. MAR02614, EC 2.3.1.21
   (7Z)-tetradecenoyl-CoA + L-carnitine ⇌ CoA + tetradecenoylcarnitine(7)  (cytosol)
   Genes: CPT1A or CPT1C or CPT1B

8. MAR02620, EC 2.3.1.21
   5-tetradecenoyl-CoA + L-carnitine → CoA + tetradecenoylcarnitine(9)  (cytosol)
   Genes: CPT1A or CPT1C or CPT1B Closed in the default model.

9. MAR02623, EC 2.3.1.21
   CoA + pentadecanoylcarnitine ⇌ L-carnitine + pentadecanoyl-CoA  (cytosol)
   Genes: CPT1A or CPT1C or CPT1B

10. MAR02633, EC 2.3.1.21
   7-hexadecenoyl-CoA + L-carnitine ⇌ CoA + hexadecenoylcarnitine(9)  (cytosol)
   Genes: CPT1A or CPT1C or CPT1B

11. MAR02642, EC 2.3.1.21
   CoA + heptadecanoylcarnitine ⇌ heptadecanoyl-CoA + L-carnitine  (cytosol)
   Genes: CPT1A or CPT1C or CPT1B

12. MAR02648, EC 2.3.1.21
   (10Z)-heptadecenoyl-CoA + L-carnitine ⇌ CoA + heptadecenoylcarnitine(7)  (cytosol)
   Genes: CPT1A or CPT1C or CPT1B

13. MAR02651, EC 2.3.1.21
   9-heptadecenoyl-CoA + L-carnitine ⇌ CoA + heptadecenoylcarnitine(8)  (cytosol)
   Genes: CPT1A or CPT1C or CPT1B

14. MAR02654, EC 2.3.1.21
   CoA + stearoylcarnitine ⇌ L-carnitine + stearoyl-CoA  (cytosol)
   Genes: CPT1A or CPT1C or CPT1B

15. MAR02657, EC 2.3.1.21
   (13Z)-octadecenoyl-CoA + L-carnitine → CoA + octadecenoylcarnitine(5)  (cytosol)
   Genes: CPT1A or CPT1C or CPT1B Closed in the default model.

16. MAR02660, EC 2.3.1.21
   CoA + octadecenoylcarnitine(7) ⇌ cis-vaccenoyl-CoA + L-carnitine  (cytosol)
   Genes: CPT1A or CPT1C or CPT1B

17. MAR02663, EC 2.3.1.21
   CoA + L-oleoylcarnitine ⇌ L-carnitine + oleoyl-CoA  (cytosol)
   Genes: CPT1A or CPT1C or CPT1B
   Evidence: PMID 1735445, 1988962, 2355017, 6361812, 7892212

18. MAR02666, EC 2.3.1.21
   (9E)-octadecenoyl-CoA + L-carnitine → (9E)-octadecenoylcarnitine + CoA  (cytosol)
   Genes: CPT1A or CPT1C or CPT1B Closed in the default model.

19. MAR02669, EC 2.3.1.21
   (7Z)-octadecenoyl-CoA + L-carnitine ⇌ CoA + octadecenoylcarnitine(11)  (cytosol)
   Genes: CPT1A or CPT1C or CPT1B

20. MAR02672, EC 2.3.1.21
   (6Z,9Z)-octadecadienoyl-CoA + L-carnitine ⇌ (6Z,9Z)-octadecadienoylcarnitine + CoA  (cytosol)
   Genes: CPT1A or CPT1C or CPT1B

21. MAR02675, EC 2.3.1.21
   CoA + nonadecanoylcarnitine ⇌ L-carnitine + nonadecanoyl-CoA  (cytosol)
   Genes: CPT1A or CPT1C or CPT1B

22. MAR02678, EC 2.3.1.21
   CoA + eicosanoylcarnitine ⇌ eicosanoyl-CoA + L-carnitine  (cytosol)
   Genes: CPT1A or CPT1C or CPT1B

23. MAR02681, EC 2.3.1.21
   (13Z)-eicosenoyl-CoA + L-carnitine ⇌ CoA + eicosenoylcarnitine(7)  (cytosol)
   Genes: CPT1A or CPT1C or CPT1B

24. MAR02684, EC 2.3.1.21
   (11Z)-eicosenoyl-CoA + L-carnitine ⇌ CoA + eicosenoylcarnitine(9)  (cytosol)
   Genes: CPT1A or CPT1C or CPT1B

25. MAR02687, EC 2.3.1.21
   9-eicosenoyl-CoA + L-carnitine ⇌ CoA + eicosenoylcarnitine(11)  (cytosol)
   Genes: CPT1A or CPT1C or CPT1B

26. MAR02690, EC 2.3.1.21
   (8Z,11Z)-eicosadienoyl-CoA + L-carnitine ⇌ (8Z,11Z)-eicosadienoylcarnitine + CoA  (cytosol)
   Genes: CPT1A or CPT1C or CPT1B

27. MAR02693, EC 2.3.1.21
   (5Z,8Z,11Z)-eicosatrienoyl-CoA + L-carnitine ⇌ (5Z,8Z,11Z)-eicosatrienoylcarnitine + CoA  (cytosol)
   Genes: CPT1A or CPT1C or CPT1B

28. MAR02699, EC 2.3.1.21
   CoA + heneicosanoylcarnitine ⇌ heneicosanoyl-CoA + L-carnitine  (cytosol)
   Genes: CPT1A or CPT1C or CPT1B

29. MAR02702, EC 2.3.1.21
   CoA + docosanoylcarnitine ⇌ docosanoyl-CoA + L-carnitine  (cytosol)
   Genes: CPT1A or CPT1C or CPT1B

30. MAR02705, EC 2.3.1.21
   (13Z)-docosenoyl-CoA + L-carnitine ⇌ CoA + docosenoylcarnitine  (cytosol)
   Genes: CPT1A or CPT1C or CPT1B

31. MAR02708, EC 2.3.1.21
   (11Z)-docosenoyl-CoA + L-carnitine ⇌ CoA + docosenoylcarnitine(11)  (cytosol)
   Genes: CPT1A or CPT1C or CPT1B

32. MAR02711, EC 2.3.1.21
   CoA + octadecatrienoylcarnitine ⇌ L-carnitine + linolenoyl-CoA  (cytosol)
   Genes: CPT1A or CPT1C or CPT1B

33. MAR02714, EC 2.3.1.21
   (6Z,9Z,12Z,15Z)-octadecatetraenoyl-CoA + L-carnitine ⇌ (6Z,9Z,12Z,15Z)-octadecatetraenoylcarnitine + CoA  (cytosol)
   Genes: CPT1A or CPT1C or CPT1B

34. MAR02717, EC 2.3.1.21
   (8Z,11Z,14Z,17Z)-eicosatetraenoyl-CoA + L-carnitine ⇌ (8Z,11Z,14Z,17Z)-eicosatetraenoylcarnitine + CoA  (cytosol)
   Genes: CPT1A or CPT1C or CPT1B

35. MAR02720, EC 2.3.1.21
   (5Z,8Z,11Z,14Z,17Z)-eicosapentaenoyl-CoA + L-carnitine ⇌ (5Z,8Z,11Z,14Z,17Z)-eicosapentaenoylcarnitine + CoA  (cytosol)
   Genes: CPT1A or CPT1C or CPT1B

36. MAR02726, EC 2.3.1.21
   (7Z,10Z,13Z,16Z,19Z)-docosapentaenoyl-CoA + L-carnitine ⇌ (7Z,10Z,13Z,16Z,19Z)-docosapentaenoylcarnitine + CoA  (cytosol)
   Genes: CPT1A or CPT1C or CPT1B

37. MAR02730, EC 2.3.1.21
   (4Z,7Z,10Z,13Z,16Z,19Z)-docosahexaenoyl-CoA + L-carnitine ⇌ CoA + docosahexaenoylcarnitine  (cytosol)
   Genes: CPT1A or CPT1C or CPT1B

38. MAR02733, EC 2.3.1.21
   (11Z,14Z,17Z)-eicosatrienoyl-CoA + L-carnitine ⇌ (11Z,14Z,17Z)-eicosatrienoylcarnitine + CoA  (cytosol)
   Genes: CPT1A or CPT1C or CPT1B

39. MAR02736, EC 2.3.1.21
   13,16,19-docosatrienoyl-CoA + L-carnitine ⇌ 13,16,19-docosatrienoylcarnitine + CoA  (cytosol)
   Genes: CPT1A or CPT1C or CPT1B

40. MAR02739, EC 2.3.1.21
   10,13,16,19-docosatetraenoyl-CoA + L-carnitine ⇌ 10,13,16,19-docosatetraenoylcarnitine + CoA  (cytosol)
   Genes: CPT1A or CPT1C or CPT1B

41. MAR02742, EC 2.3.1.21
   CoA + linoleic-carnitine ⇌ L-carnitine + linoleoyl-CoA  (cytosol)
   Genes: CPT1A or CPT1C or CPT1B
   Evidence: PMID 1735445, 1988962, 2355017, 6361812, 7892212
   KEGG R01923; MetaNetX MNXR107232

42. MAR02746, EC 2.3.1.21
   CoA + gamma-linolenoylcarnitine ⇌ gamma-linolenoyl-CoA + L-carnitine  (cytosol)
   Genes: CPT1A or CPT1C or CPT1B

43. MAR02752, EC 2.3.1.21
   CoA + eicosatrienoylcarnitine ⇌ dihomo-gamma-linolenoyl-CoA + L-carnitine  (cytosol)
   Genes: CPT1A or CPT1C or CPT1B

44. MAR02755, EC 2.3.1.21
   arachidonyl-carnitine + CoA ⇌ arachidonyl-CoA + L-carnitine  (cytosol)
   Genes: CPT1A or CPT1C or CPT1B
   Evidence: PMID 1735445, 1988962, 2355017, 6361812, 7892212
   KEGG R01923; MetaNetX MNXR107232, MNXR96400

45. MAR02759, EC 2.3.1.21
   (7Z,10Z,13Z,16Z)-docosatetraenoyl-CoA + L-carnitine ⇌ CoA + ocosatetraenoylcarnitine  (cytosol)
   Genes: CPT1A or CPT1C or CPT1B

46. MAR02762, EC 2.3.1.21
   (4Z,7Z,10Z,13Z,16Z)-docosapentaenoyl-CoA + L-carnitine ⇌ (4Z,7Z,10Z,13Z,16Z)-docosapentaenoylcarnitine + CoA  (cytosol)
   Genes: CPT1A or CPT1C or CPT1B

47. MAR02768, EC 2.3.1.21
   (11Z,14Z)-eicosadienoyl-CoA + L-carnitine ⇌ CoA + eicosadienoylcarnitine  (cytosol)
   Genes: CPT1A or CPT1C or CPT1B

48. MAR02771, EC 2.3.1.21
   (13Z,16Z)-docosadienoyl-CoA + L-carnitine ⇌ (13Z,16Z)-docosadienoylcarnitine + CoA + H+  (cytosol)
   Genes: CPT1A or CPT1C or CPT1B

49. MAR02774, EC 2.3.1.21
   10,13,16-docosatrienoyl-CoA + L-carnitine ⇌ 10,13,16-docosatrienoylcarnitine + CoA  (cytosol)
   Genes: CPT1A or CPT1C or CPT1B

50. MAR02877, EC 2.3.1.21
   12,15,18,21-tetracosatetraenoyl-CoA + L-carnitine ⇌ 12,15,18,21-tetracosatetraenoylcarnitine + CoA  (cytosol)
   Genes: CPT1A or CPT1C or CPT1B

51. MAR03032, EC 2.3.1.21
   CoA + L-octanoylcarnitine ⇌ L-carnitine + octanoyl-CoA  (cytosol)
   Genes: CPT1A or CPT1C or CPT1B
   Evidence: PMID 1735445, 1988962, 2355017, 6361812, 7892212
   KEGG R03779

52. MAR03521
   4(R),8-dimethyl-nonanoyl-CoA + L-carnitine ⇌ 4,8-dimethylnonanoylcarnitine + CoA  (cytosol)
   MetaNetX MNXR96377

53. MAR02594, EC 2.3.1.21
   CoA + O-propanoylcarnitine → L-carnitine + propanoyl-CoA  (cytosol)
   Genes: CPT1A or CPT1C or CPT1B
   Evidence: PMID 12133002, 4475632, 5810070 Closed in the default model.

54. MAR02608, EC 2.3.1.21
   CoA + tetradecanoylcarnitine → L-carnitine + myristoyl-CoA  (cytosol)
   Genes: CPT1A or CPT1C or CPT1B Closed in the default model.

55. MAR02626, EC 2.3.1.21
   CoA + L-palmitoylcarnitine → L-carnitine + palmitoyl-CoA  (cytosol)
   Genes: CPT1A or CPT1C or CPT1B
   Evidence: PMID 1735445, 1988962, 2355017, 6361812, 7892212, 14517221, 9691089, 11790793, 14711372, 11356169, 9344464
   KEGG R01923; MetaNetX MNXR107232, MNXR96384 Closed in the default model.

56. MAR02636, EC 2.3.1.21
   CoA + palmitoleoyl-carnitine → L-carnitine + palmitoleoyl-CoA  (cytosol)
   Genes: CPT1A or CPT1C or CPT1B
   Evidence: PMID 1735445, 1988962, 2355017, 6361812, 7892212
   KEGG R01923; MetaNetX MNXR107232 Closed in the default model.

Subsystem: Carnitine shuttle (cytosolic)